Ubiquinone and other terpenoid-quinone biosynthesis in Escherichia coli DEC14A
Subsystem of AGORA2 Escherichia coli DEC14A, a genome-scale metabolic model of Escherichia coli DEC14A, version 2.01. It holds 29 reactions and 20 genes.

- 2-Octaprenyl-3-methyl-6-methoxy-1,4-benzoquinone + NADPH + O2 => H2O + NADP+ + 2-Octaprenyl-3-methyl-5-hydroxy-6-methoxy-1,4-benzoquinone in the cytosol. oxidoreductase (EC 1.14.13.-), encoded by 868201.3.644_16.peg.
- S-Adenosyl-L-methionine + 2-Octaprenyl-3-methyl-5-hydroxy-6-methoxy-1,4-benzoquinone <=> S-Adenosyl-L-homocysteine + Ubiquinone-8 in the cytosol. 3-demethylubiquinone-9 3-o-methyltransferase (EC 2.1.1.64), encoded by 868201.3.2423_11.peg or 868201.3.2423_11.peg or 868201.3.4673_11.peg or 868201.3.4673_11.peg.
- S-Adenosyl-L-homocysteine + Menaquinol 7 + NADP+ => 2-Demethylmenaquinone 7 + S-Adenosyl-L-methionine + NADPH in the cytosol. S-adenosylmethione,2-demthylmenaquinone methyltransferase (menaquinone 7), no gene assigned.
- 2-Demethylmenaquinone 7 + CO2 + NADH + Diphosphate => 1,4-Dihydroxy-2-naphthoate + all-trans-Heptaprenyl diphosphate + NAD+ in the cytosol. 1,4-dihydroxy-2-naphthoate polyprenyltransferase (EC 2.5.1.74), no gene assigned.
- 1,4-Dihydroxy-2-naphthoate + Phytyl diphosphate <=> CO2 + Demethylphylloquinone + H+ + Diphosphate in the cytosol. 1,4-dihydroxy-2-naphthoate octaprenyltransferase (EC 2.5.1.74), encoded by WP_001307494.1.
- 1,4-Dihydroxy-2-naphthoate + all-trans-Octaprenyl diphosphate => 2-Demethylmenaquinone 8 + CO2 + H+ + Diphosphate in the cytosol. 1,4-dihydroxy-2-naphthoate octaprenyltransferase, encoded by 868201.3.4007.peg.
- 2-Demethylmenaquinone 8 + S-Adenosyl-L-methionine <=> S-Adenosyl-L-homocysteine + H+ + Menaquinone 8 in the cytosol. S-adenosylmethione:2-demthylmenaquinone methyltransferase (menaquinone 8), encoded by 868201.3.4106.peg.
- 1,4-Dihydroxy-2-naphthoate + H+ + all-trans-Octaprenyl diphosphate => 2-Demethylmenaquinol 8 + CO2 + Diphosphate in the cytosol. 1,4-dihydroxy-2-naphthoate octaprenyltransferase (EC 2.5.1.74), encoded by WP_001307494.1.
- 2-Demethylmenaquinol 8 + S-Adenosyl-L-methionine => S-Adenosyl-L-homocysteine + H+ + Menaquinol 8 in the cytosol. S-adenosylmethione:2-demthylmenaquinole methyltransferase (menaquinone 8) (EC 2.1.1.163), no gene assigned.
- 2-Octaprenyl-3-methyl-5-hydroxy-6-methoxy-1,4-benzoquinol + S-Adenosyl-L-methionine => S-Adenosyl-L-homocysteine + H+ + Ubiquinol-8 in the cytosol. 3-Dimethylubiquinonol 3-methyltransferase (EC 2.1.1.64), no gene assigned.
- 2-Octaprenyl-6-hydroxyphenol + S-Adenosyl-L-methionine => 2-Octaprenyl-6-methoxyphenol + S-Adenosyl-L-homocysteine + H+ in the cytosol. 2-octaprenyl-6-hydroxyphenol methylase (EC 2.1.1.222, 2.1.1.64), encoded by 868201.3.2423_11.peg or 868201.3.2423_11.peg or 868201.3.4673_11.peg or 868201.3.4673_11.peg.
- 2-Octaprenyl-6-methoxyphenol + O2 => 2-Octaprenyl-6-methoxy-1,4-benzoquinone + H2O in the cytosol. 2-octaprenyl-6-methoxyphenol hydroxylase (EC 1.14.13.-), encoded by 868201.3.3074.peg.
- 2-Octaprenyl-6-methoxyphenol + 2 ATP + 3 H2O + NAD+ => 2-Octaprenyl-6-methoxy-1,4-benzoquinol + 2 ADP + 3 H+ + NADH + 2 phosphate in the cytosol. 2-octaprenyl-6-methoxyphenol hydroxylase (anaerobic) (EC 1.14.13.-), no gene assigned.
- 2-Octaprenyl-6-methoxy-1,4-benzoquinol + S-Adenosyl-L-methionine => 2-Octaprenyl-3-methyl-6-methoxy- 1,4-benzoquinol + S-Adenosyl-L-homocysteine + H+ in the cytosol. 2-Octaprenyl-6-methoxy-benzoquinol methylase (EC 2.1.1.201), no gene assigned.
- 2-Octaprenyl-3-methyl-6-methoxy- 1,4-benzoquinol + 2 ATP + 3 H2O + NAD+ => 2-Octaprenyl-3-methyl-5-hydroxy-6-methoxy-1,4-benzoquinol + 2 ADP + 3 H+ + NADH + 2 phosphate in the cytosol. 2-Octaprenyl-3-methyl-6-methoxy-1,4-benzoquinol hydroxylase (anaerobic) (EC 1.14.13.-), no gene assigned.
- chorismate => 4-hydroxybenzoate + Pyruvate in the cytosol. Chorismate pyruvate lyase (EC 4.1.3.40), encoded by 868201.3.4347_1.peg.
- 4-hydroxybenzoate + all-trans-Octaprenyl diphosphate => 3-Octaprenyl-4-hydroxybenzoate + Diphosphate in the cytosol. Hydroxybenzoate octaprenyltransferase (EC 2.5.1.39), encoded by 868201.3.4348_4.peg.
- 3-Octaprenyl-4-hydroxybenzoate + H+ => 2-Octaprenylphenol + CO2 in the cytosol. Octaprenyl-hydroxybenzoate decarboxylase (EC 4.1.1.-), encoded by 868201.3.4097_6.peg or 868201.3.4098_6.peg.
- 2-Octaprenylphenol + H+ + NADPH + O2 => 2-Octaprenyl-6-hydroxyphenol + H2O + NADP+ in the cytosol. R04987 (EC 1.14.13.-), encoded by 868201.3.3073.peg.
- 2-Octaprenylphenol + 2 ATP + 3 H2O + NAD+ => 2-Octaprenyl-6-hydroxyphenol + 2 ADP + 3 H+ + NADH + 2 phosphate in the cytosol. 2-Octaprenylphenol hydroxylase (anaerobic), no gene assigned.
- 2-Oxoglutarate + H+ + Isochorismate <=> 2-Succinyl-6-hydroxy-2,4-cyclohexadiene-1-carboxylate + CO2 + Pyruvate in the cytosol. 2 succinyl 6 hydroxy 2 4 cyclohexadiene 1 carboxylate synthase (EC 4.2.99.20, 2.2.1.9), no gene assigned.
- 2-Succinyl-6-hydroxy-2,4-cyclohexadiene-1-carboxylate => H2O + o-Succinylbenzoate in the cytosol. O-succinylbenzoate-CoA synthase (EC 4.2.1.-), encoded by 868201.3.2451.peg.
- ATP + CoA + o-Succinylbenzoate => AMP + Diphosphate + O-Succinylbenzoyl-CoA in the cytosol. o-succinylbenzoate-CoA ligase (EC 6.2.1.26), encoded by 868201.3.2450.peg.
- H+ + O-Succinylbenzoyl-CoA => 1,4-Dihydroxy-2-naphthoyl-CoA + H2O in the cytosol. 1,4-dihydroxy-2-naphthoyl-CoA synthase, encoded by BE34_RS11020.
- 1,4-Dihydroxy-2-naphthoyl-CoA + H2O => CoA + 1,4-Dihydroxy-2-naphthoate + H+ in the cytosol. 1,4-dihydroxy-2-naphthoyl-CoA hydrolase, encoded by 868201.3.1772.peg.
- O-Succinylbenzoyl-CoA => CoA + 1,4-Dihydroxy-2-naphthoate in the cytosol. naphthoate synthase (EC 4.1.3.36), encoded by 868201.3.2452.peg.
- chorismate <=> Isochorismate in the cytosol. isochorismate synthase (EC 5.4.99.6), encoded by 868201.3.2455.peg.
- 2-Oxoglutarate + H+ + Isochorismate => 2-Succinyl-5-enolpyruvyl-6-hydroxy-3-cyclohexene-1-carboxylate + CO2 in the cytosol. 2-succinyl-5-enolpyruvyl-6-hydroxy-3-cyclohexene-1-carboxylic-acid synthase (EC 2.2.1.9), encoded by 868201.3.2454.peg.
- 2-Succinyl-5-enolpyruvyl-6-hydroxy-3-cyclohexene-1-carboxylate => 2-Succinyl-6-hydroxy-2,4-cyclohexadiene-1-carboxylate + Pyruvate in the cytosol. 2-succinyl-6-hydroxy-2,4-cyclohexadiene-1-carboxylate synthase (EC 4.2.99.20), encoded by 868201.3.2453.peg.